Fatty Acid Degradation in an organism or community that the file does not name
Subsystem of tscotoductus (SophiaSantos/DesignOptimizationMicrobialCommunities), a genome-scale metabolic model of an organism or community that the file does not name. It holds 11 reactions.
The model file names no subsystems; reactions are grouped by the subsystem or pathway that their identifiers have in BiGG, VMH, KEGG or MetaCyc, so a group may be only a fragment of its pathway.

1. FAD + Decanoyl-CoA => FADH2 + trans-Dec-2-enoyl-CoA (R04754__cytop)
   FAD + Decanoyl-CoA -> trans-Dec-2-enoyl-CoA + FADH2  (cytoplasmic)

2. FAD + Hexanoyl-CoA => trans-Hex-2-enoyl-CoA + FADH2 (R04751__cytop)
   FAD + Hexanoyl-CoA -> trans-Hex-2-enoyl-CoA + FADH2  (cytoplasmic)

3. FAD + Lauroyl-CoA => FADH2 + 2-trans-Dodecenoyl-CoA (R03857__cytop)
   FAD + Lauroyl-CoA -> FADH2 + 2-trans-Dodecenoyl-CoA  (cytoplasmic)

4. (S)-3-Hydroxybutanoyl-CoA <=> Crotonoyl-CoA + H2O (R03026__cytop)
   (S)-3-Hydroxybutanoyl-CoA <-> H2O + Crotonoyl-CoA  (cytoplasmic)

5. Butanoyl-CoA + FAD <=> FADH2 + Crotonoyl-CoA (R01175__cytop)
   FAD + Butanoyl-CoA <-> FADH2 + Crotonoyl-CoA  (cytoplasmic)

6. Glutaryl-CoA + FAD <=> FADH2 + Crotonoyl-CoA + CO2 (R02487__cytop)
   Glutaryl-CoA + FAD <-> CO2 + FADH2 + Crotonoyl-CoA  (cytoplasmic)

7. 2 Acetyl-CoA <=> CoA + Acetoacetyl-CoA (R00238__cytop)
   2 Acetyl-CoA <-> Acetoacetyl-CoA + CoA  (cytoplasmic)

8. (S)-3-Hydroxybutanoyl-CoA + NAD+ <=> Acetoacetyl-CoA + NADH + H+ (R01975__cytop)
   (S)-3-Hydroxybutanoyl-CoA + NAD+ <-> Acetoacetyl-CoA + NADH + H+  (cytoplasmic)

9. FAD + Palmitoyl-CoA => trans-Hexadec-2-enoyl-CoA + FADH2 (R01279__cytop)
   FAD + Palmitoyl-CoA -> trans-Hexadec-2-enoyl-CoA + FADH2  (cytoplasmic)

10. Palmitoyl-CoA + L-Carnitine <=> CoA + L-Palmitoylcarnitine (R01923__cytop)
   Palmitoyl-CoA + L-Carnitine <-> CoA + L-Palmitoylcarnitine  (cytoplasmic)

11. Tetradecanoyl-CoA + FAD => trans-Tetradec-2-enoyl-CoA + FADH2 (R03990__cytop)
   Tetradecanoyl-CoA + FAD -> trans-Tetradec-2-enoyl-CoA + FADH2  (cytoplasmic)